modelSCE_PHO (edkerk/pcSecYeastSpecies): Transport (part 7 of 40)
Organism: Saccharomyces cerevisiae S288C
9745 reactions and 290 genes.
The model file names no subsystems; reactions are grouped by the subsystem or pathway that their identifiers have in BiGG, VMH, KEGG or MetaCyc, so a group may be only a fragment of its pathway.

1267. phosphate transport, mitochondrion-mitochondrial membrane
   phosphate [mitochondrial membrane] -> phosphate [mitochondrion]
   Genes: PIC2

1268. phosphate transport, mitochondrion-mitochondrial membrane
   phosphate [mitochondrion] -> phosphate [mitochondrial membrane]
   Genes: MIR1

1269. phosphate transport, mitochondrion-mitochondrial membrane
   phosphate [mitochondrial membrane] -> phosphate [mitochondrion]
   Genes: MIR1

1270. phosphate transport, mitochondrion-mitochondrial membrane
   phosphate [mitochondrion] -> phosphate [mitochondrial membrane]
   Genes: DIC1

1271. phosphate transport, mitochondrion-mitochondrial membrane
   phosphate [mitochondrial membrane] -> phosphate [mitochondrion]
   Genes: DIC1

1272. diphosphate transport, mitochondrion-mitochondrial membrane
   diphosphate [mitochondrion] <-> diphosphate [mitochondrial membrane]

1273. ergosteryl palmitoleate [endoplasmic reticulum membrane] SLIME rxn
   ergosteryl palmitoleate [endoplasmic reticulum membrane] -> 0.254413 C16:1 chain [cytoplasm] + 0.633054 ergosterol ester backbone [endoplasmic reticulum membrane]

1274. ergosterol ester transport, ER membrane-cytoplasm
   ergosterol ester backbone [endoplasmic reticulum membrane] <-> ergosterol ester backbone [cytoplasm]

1275. ergosteryl oleate [endoplasmic reticulum membrane] SLIME rxn
   ergosteryl oleate [endoplasmic reticulum membrane] -> 0.282467 C18:1 chain [cytoplasm] + 0.661108 ergosterol ester backbone [endoplasmic reticulum membrane]

1276. phosphatidylcholine (1-16:0, 2-16:1) [endoplasmic reticulum membrane] SLIME rxn
   phosphatidylcholine (1-16:0, 2-16:1) [endoplasmic reticulum membrane] -> 0.256429 C16:0 chain [cytoplasm] + 0.254413 C16:1 chain [cytoplasm] + 0.732035 phosphatidylcholine backbone [endoplasmic reticulum membrane]

1277. phosphatidylcholine transport, ER membrane-cytoplasm
   phosphatidylcholine backbone [endoplasmic reticulum membrane] <-> phosphatidylcholine backbone [cytoplasm]

1278. phosphatidylcholine (1-16:1, 2-16:1) [endoplasmic reticulum membrane] SLIME rxn
   phosphatidylcholine (1-16:1, 2-16:1) [endoplasmic reticulum membrane] -> 0.508826 C16:1 chain [cytoplasm] + 0.730019 phosphatidylcholine backbone [endoplasmic reticulum membrane]

1279. phosphatidylcholine (1-18:0, 2-16:1) [endoplasmic reticulum membrane] SLIME rxn
   phosphatidylcholine (1-18:0, 2-16:1) [endoplasmic reticulum membrane] -> 0.284483 C18:0 chain [cytoplasm] + 0.254413 C16:1 chain [cytoplasm] + 0.744089 phosphatidylcholine backbone [endoplasmic reticulum membrane]

1280. phosphatidylcholine (1-18:1, 2-16:1) [endoplasmic reticulum membrane] SLIME rxn
   phosphatidylcholine (1-18:1, 2-16:1) [endoplasmic reticulum membrane] -> 0.254413 C16:1 chain [cytoplasm] + 0.282467 C18:1 chain [cytoplasm] + 0.742074 phosphatidylcholine backbone [endoplasmic reticulum membrane]

1281. phosphatidylcholine (1-16:0, 2-18:1) [endoplasmic reticulum membrane] SLIME rxn
   phosphatidylcholine (1-16:0, 2-18:1) [endoplasmic reticulum membrane] -> 0.256429 C16:0 chain [cytoplasm] + 0.282467 C18:1 chain [cytoplasm] + 0.760089 phosphatidylcholine backbone [endoplasmic reticulum membrane]

1282. phosphatidylcholine (1-16:1, 2-18:1) [endoplasmic reticulum membrane] SLIME rxn
   phosphatidylcholine (1-16:1, 2-18:1) [endoplasmic reticulum membrane] -> 0.254413 C16:1 chain [cytoplasm] + 0.282467 C18:1 chain [cytoplasm] + 0.758073 phosphatidylcholine backbone [endoplasmic reticulum membrane]

1283. phosphatidylcholine (1-18:0, 2-18:1) [endoplasmic reticulum membrane] SLIME rxn
   phosphatidylcholine (1-18:0, 2-18:1) [endoplasmic reticulum membrane] -> 0.284483 C18:0 chain [cytoplasm] + 0.282467 C18:1 chain [cytoplasm] + 0.772143 phosphatidylcholine backbone [endoplasmic reticulum membrane]

1284. phosphatidylcholine (1-18:1, 2-18:1) [endoplasmic reticulum membrane] SLIME rxn
   phosphatidylcholine (1-18:1, 2-18:1) [endoplasmic reticulum membrane] -> 0.564934 C18:1 chain [cytoplasm] + 0.770127 phosphatidylcholine backbone [endoplasmic reticulum membrane]

1285. triglyceride (1-16:0, 2-16:1, 3-16:0) [endoplasmic reticulum membrane] SLIME rxn
   triglyceride (1-16:0, 2-16:1, 3-16:0) [endoplasmic reticulum membrane] -> 0.512858 C16:0 chain [cytoplasm] + 0.254413 C16:1 chain [cytoplasm] + 0.80532 triglyceride backbone [endoplasmic reticulum membrane]

1286. triglyceride transport, ER membrane-cytoplasm
   triglyceride backbone [endoplasmic reticulum membrane] <-> triglyceride backbone [cytoplasm]

1287. triglyceride (1-16:0, 2-18:1, 3-16:0) [endoplasmic reticulum membrane] SLIME rxn
   triglyceride (1-16:0, 2-18:1, 3-16:0) [endoplasmic reticulum membrane] -> 0.512858 C16:0 chain [cytoplasm] + 0.282467 C18:1 chain [cytoplasm] + 0.833373 triglyceride backbone [endoplasmic reticulum membrane]

1288. triglyceride (1-16:1, 2-16:1, 3-16:0) [endoplasmic reticulum membrane] SLIME rxn
   triglyceride (1-16:1, 2-16:1, 3-16:0) [endoplasmic reticulum membrane] -> 0.256429 C16:0 chain [cytoplasm] + 0.508826 C16:1 chain [cytoplasm] + 0.803304 triglyceride backbone [endoplasmic reticulum membrane]

1289. triglyceride (1-16:1, 2-18:1, 3-16:0) [endoplasmic reticulum membrane] SLIME rxn
   triglyceride (1-16:1, 2-18:1, 3-16:0) [endoplasmic reticulum membrane] -> 0.256429 C16:0 chain [cytoplasm] + 0.254413 C16:1 chain [cytoplasm] + 0.282467 C18:1 chain [cytoplasm] + 0.831358 triglyceride backbone [endoplasmic reticulum membrane]

1290. triglyceride (1-18:0, 2-16:1, 3-16:0) [endoplasmic reticulum membrane] SLIME rxn
   triglyceride (1-18:0, 2-16:1, 3-16:0) [endoplasmic reticulum membrane] -> 0.284483 C18:0 chain [cytoplasm] + 0.256429 C16:0 chain [cytoplasm] + 0.254413 C16:1 chain [cytoplasm] + 0.833373 triglyceride backbone [endoplasmic reticulum membrane]

1291. triglyceride (1-18:0, 2-18:1, 3-16:0) [endoplasmic reticulum membrane] SLIME rxn
   triglyceride (1-18:0, 2-18:1, 3-16:0) [endoplasmic reticulum membrane] -> 0.284483 C18:0 chain [cytoplasm] + 0.256429 C16:0 chain [cytoplasm] + 0.282467 C18:1 chain [cytoplasm] + 0.861427 triglyceride backbone [endoplasmic reticulum membrane]

1292. triglyceride (1-18:1, 2-16:1, 3-16:0) [endoplasmic reticulum membrane] SLIME rxn
   triglyceride (1-18:1, 2-16:1, 3-16:0) [endoplasmic reticulum membrane] -> 0.256429 C16:0 chain [cytoplasm] + 0.254413 C16:1 chain [cytoplasm] + 0.282467 C18:1 chain [cytoplasm] + 0.831358 triglyceride backbone [endoplasmic reticulum membrane]

1293. triglyceride (1-18:1, 2-18:1, 3-16:0) [endoplasmic reticulum membrane] SLIME rxn
   triglyceride (1-18:1, 2-18:1, 3-16:0) [endoplasmic reticulum membrane] -> 0.256429 C16:0 chain [cytoplasm] + 0.564934 C18:1 chain [cytoplasm] + 0.859411 triglyceride backbone [endoplasmic reticulum membrane]

1294. triglyceride (1-16:0, 2-16:1, 3-16:1) [endoplasmic reticulum membrane] SLIME rxn
   triglyceride (1-16:0, 2-16:1, 3-16:1) [endoplasmic reticulum membrane] -> 0.256429 C16:0 chain [cytoplasm] + 0.508826 C16:1 chain [cytoplasm] + 0.803304 triglyceride backbone [endoplasmic reticulum membrane]

1295. triglyceride (1-16:0, 2-18:1, 3-16:1) [endoplasmic reticulum membrane] SLIME rxn
   triglyceride (1-16:0, 2-18:1, 3-16:1) [endoplasmic reticulum membrane] -> 0.256429 C16:0 chain [cytoplasm] + 0.254413 C16:1 chain [cytoplasm] + 0.282467 C18:1 chain [cytoplasm] + 0.831358 triglyceride backbone [endoplasmic reticulum membrane]

1296. triglyceride (1-16:1, 2-16:1, 3-16:1) [endoplasmic reticulum membrane] SLIME rxn
   triglyceride (1-16:1, 2-16:1, 3-16:1) [endoplasmic reticulum membrane] -> 0.763239 C16:1 chain [cytoplasm] + 0.801288 triglyceride backbone [endoplasmic reticulum membrane]

1297. triglyceride (1-16:1, 2-18:1, 3-16:1) [endoplasmic reticulum membrane] SLIME rxn
   triglyceride (1-16:1, 2-18:1, 3-16:1) [endoplasmic reticulum membrane] -> 0.508826 C16:1 chain [cytoplasm] + 0.282467 C18:1 chain [cytoplasm] + 0.829342 triglyceride backbone [endoplasmic reticulum membrane]

1298. triglyceride (1-18:0, 2-16:1, 3-16:1) [endoplasmic reticulum membrane] SLIME rxn
   triglyceride (1-18:0, 2-16:1, 3-16:1) [endoplasmic reticulum membrane] -> 0.284483 C18:0 chain [cytoplasm] + 0.508826 C16:1 chain [cytoplasm] + 0.831358 triglyceride backbone [endoplasmic reticulum membrane]

1299. triglyceride (1-18:0, 2-18:1, 3-16:1) [endoplasmic reticulum membrane] SLIME rxn
   triglyceride (1-18:0, 2-18:1, 3-16:1) [endoplasmic reticulum membrane] -> 0.284483 C18:0 chain [cytoplasm] + 0.254413 C16:1 chain [cytoplasm] + 0.282467 C18:1 chain [cytoplasm] + 0.859411 triglyceride backbone [endoplasmic reticulum membrane]

1300. triglyceride (1-18:1, 2-16:1, 3-16:1) [endoplasmic reticulum membrane] SLIME rxn
   triglyceride (1-18:1, 2-16:1, 3-16:1) [endoplasmic reticulum membrane] -> 0.508826 C16:1 chain [cytoplasm] + 0.282467 C18:1 chain [cytoplasm] + 0.829342 triglyceride backbone [endoplasmic reticulum membrane]

1301. triglyceride (1-18:1, 2-18:1, 3-16:1) [endoplasmic reticulum membrane] SLIME rxn
   triglyceride (1-18:1, 2-18:1, 3-16:1) [endoplasmic reticulum membrane] -> 0.254413 C16:1 chain [cytoplasm] + 0.564934 C18:1 chain [cytoplasm] + 0.857395 triglyceride backbone [endoplasmic reticulum membrane]

1302. triglyceride (1-16:0, 2-16:1, 3-18:0) [endoplasmic reticulum membrane] SLIME rxn
   triglyceride (1-16:0, 2-16:1, 3-18:0) [endoplasmic reticulum membrane] -> 0.284483 C18:0 chain [cytoplasm] + 0.256429 C16:0 chain [cytoplasm] + 0.254413 C16:1 chain [cytoplasm] + 0.833373 triglyceride backbone [endoplasmic reticulum membrane]

1303. triglyceride (1-16:0, 2-18:1, 3-18:0) [endoplasmic reticulum membrane] SLIME rxn
   triglyceride (1-16:0, 2-18:1, 3-18:0) [endoplasmic reticulum membrane] -> 0.284483 C18:0 chain [cytoplasm] + 0.256429 C16:0 chain [cytoplasm] + 0.282467 C18:1 chain [cytoplasm] + 0.861427 triglyceride backbone [endoplasmic reticulum membrane]

1304. triglyceride (1-16:1, 2-16:1, 3-18:0) [endoplasmic reticulum membrane] SLIME rxn
   triglyceride (1-16:1, 2-16:1, 3-18:0) [endoplasmic reticulum membrane] -> 0.284483 C18:0 chain [cytoplasm] + 0.508826 C16:1 chain [cytoplasm] + 0.831358 triglyceride backbone [endoplasmic reticulum membrane]

1305. triglyceride (1-16:1, 2-18:1, 3-18:0) [endoplasmic reticulum membrane] SLIME rxn
   triglyceride (1-16:1, 2-18:1, 3-18:0) [endoplasmic reticulum membrane] -> 0.284483 C18:0 chain [cytoplasm] + 0.254413 C16:1 chain [cytoplasm] + 0.282467 C18:1 chain [cytoplasm] + 0.859411 triglyceride backbone [endoplasmic reticulum membrane]

1306. triglyceride (1-18:0, 2-16:1, 3-18:0) [endoplasmic reticulum membrane] SLIME rxn
   triglyceride (1-18:0, 2-16:1, 3-18:0) [endoplasmic reticulum membrane] -> 0.568965 C18:0 chain [cytoplasm] + 0.254413 C16:1 chain [cytoplasm] + 0.861427 triglyceride backbone [endoplasmic reticulum membrane]

1307. triglyceride (1-18:0, 2-18:1, 3-18:0) [endoplasmic reticulum membrane] SLIME rxn
   triglyceride (1-18:0, 2-18:1, 3-18:0) [endoplasmic reticulum membrane] -> 0.568965 C18:0 chain [cytoplasm] + 0.282467 C18:1 chain [cytoplasm] + 0.889481 triglyceride backbone [endoplasmic reticulum membrane]

1308. triglyceride (1-18:1, 2-16:1, 3-18:0) [endoplasmic reticulum membrane] SLIME rxn
   triglyceride (1-18:1, 2-16:1, 3-18:0) [endoplasmic reticulum membrane] -> 0.284483 C18:0 chain [cytoplasm] + 0.254413 C16:1 chain [cytoplasm] + 0.282467 C18:1 chain [cytoplasm] + 0.859411 triglyceride backbone [endoplasmic reticulum membrane]

1309. triglyceride (1-18:1, 2-18:1, 3-18:0) [endoplasmic reticulum membrane] SLIME rxn
   triglyceride (1-18:1, 2-18:1, 3-18:0) [endoplasmic reticulum membrane] -> 0.284483 C18:0 chain [cytoplasm] + 0.564934 C18:1 chain [cytoplasm] + 0.887465 triglyceride backbone [endoplasmic reticulum membrane]

1310. triglyceride (1-16:0, 2-16:1, 3-18:1) [endoplasmic reticulum membrane] SLIME rxn
   triglyceride (1-16:0, 2-16:1, 3-18:1) [endoplasmic reticulum membrane] -> 0.256429 C16:0 chain [cytoplasm] + 0.254413 C16:1 chain [cytoplasm] + 0.282467 C18:1 chain [cytoplasm] + 0.831358 triglyceride backbone [endoplasmic reticulum membrane]

1311. triglyceride (1-16:0, 2-18:1, 3-18:1) [endoplasmic reticulum membrane] SLIME rxn
   triglyceride (1-16:0, 2-18:1, 3-18:1) [endoplasmic reticulum membrane] -> 0.256429 C16:0 chain [cytoplasm] + 0.564934 C18:1 chain [cytoplasm] + 0.859411 triglyceride backbone [endoplasmic reticulum membrane]

1312. triglyceride (1-16:1, 2-16:1, 3-18:1) [endoplasmic reticulum membrane] SLIME rxn
   triglyceride (1-16:1, 2-16:1, 3-18:1) [endoplasmic reticulum membrane] -> 0.508826 C16:1 chain [cytoplasm] + 0.282467 C18:1 chain [cytoplasm] + 0.829342 triglyceride backbone [endoplasmic reticulum membrane]

1313. triglyceride (1-16:1, 2-18:1, 3-18:1) [endoplasmic reticulum membrane] SLIME rxn
   triglyceride (1-16:1, 2-18:1, 3-18:1) [endoplasmic reticulum membrane] -> 0.254413 C16:1 chain [cytoplasm] + 0.564934 C18:1 chain [cytoplasm] + 0.857395 triglyceride backbone [endoplasmic reticulum membrane]

1314. triglyceride (1-18:0, 2-16:1, 3-18:1) [endoplasmic reticulum membrane] SLIME rxn
   triglyceride (1-18:0, 2-16:1, 3-18:1) [endoplasmic reticulum membrane] -> 0.284483 C18:0 chain [cytoplasm] + 0.254413 C16:1 chain [cytoplasm] + 0.282467 C18:1 chain [cytoplasm] + 0.859411 triglyceride backbone [endoplasmic reticulum membrane]

1315. triglyceride (1-18:0, 2-18:1, 3-18:1) [endoplasmic reticulum membrane] SLIME rxn
   triglyceride (1-18:0, 2-18:1, 3-18:1) [endoplasmic reticulum membrane] -> 0.284483 C18:0 chain [cytoplasm] + 0.564934 C18:1 chain [cytoplasm] + 0.887465 triglyceride backbone [endoplasmic reticulum membrane]

1316. triglyceride (1-18:1, 2-16:1, 3-18:1) [endoplasmic reticulum membrane] SLIME rxn
   triglyceride (1-18:1, 2-16:1, 3-18:1) [endoplasmic reticulum membrane] -> 0.254413 C16:1 chain [cytoplasm] + 0.564934 C18:1 chain [cytoplasm] + 0.857395 triglyceride backbone [endoplasmic reticulum membrane]

1317. triglyceride (1-18:1, 2-18:1, 3-18:1) [endoplasmic reticulum membrane] SLIME rxn
   triglyceride (1-18:1, 2-18:1, 3-18:1) [endoplasmic reticulum membrane] -> 0.8474 C18:1 chain [cytoplasm] + 0.885449 triglyceride backbone [endoplasmic reticulum membrane]

1318. heme a transport
   heme a [mitochondrion] <-> heme a [cytoplasm]

1319. ceramide-1 (C24) [Golgi] SLIME rxn
   ceramide-1 (C24) [Golgi] -> 0.284483 C18:0 chain [cytoplasm] + 0.368644 C24:0 chain [cytoplasm] + 0.652142 ceramide backbone [Golgi]

1320. ceramide-1 (C26) [Golgi] SLIME rxn
   ceramide-1 (C26) [Golgi] -> 0.284483 C18:0 chain [cytoplasm] + 0.396698 C26:0 chain [cytoplasm] + 0.680196 ceramide backbone [Golgi]

1321. ceramide-2 (C24) [Golgi] SLIME rxn
   ceramide-2 (C24) [Golgi] -> 0.284483 C18:0 chain [cytoplasm] + 0.368644 C24:0 chain [cytoplasm] + 0.668141 ceramide backbone [Golgi]

1322. ceramide-2 (C26) [Golgi] SLIME rxn
   ceramide-2 (C26) [Golgi] -> 0.284483 C18:0 chain [cytoplasm] + 0.396698 C26:0 chain [cytoplasm] + 0.696195 ceramide backbone [Golgi]

1323. ceramide-4 (C24) [Golgi] SLIME rxn
   ceramide-4 (C24) [Golgi] -> 0.284483 C18:0 chain [cytoplasm] + 0.368644 C24:0 chain [cytoplasm] + 0.70014 ceramide backbone [Golgi]

1324. ceramide-4 (C26) [Golgi] SLIME rxn
   ceramide-4 (C26) [Golgi] -> 0.284483 C18:0 chain [cytoplasm] + 0.396698 C26:0 chain [cytoplasm] + 0.728194 ceramide backbone [Golgi]

1325. phytosphingosine [endoplasmic reticulum] SLIME rxn
   phytosphingosine [endoplasmic reticulum] -> 0.284483 C18:0 chain [cytoplasm] + 0.317513 long-chain base backbone [endoplasmic reticulum]

1326. long-chain base transport
   long-chain base backbone [endoplasmic reticulum] -> long-chain base backbone [cytoplasm]

1327. phytosphingosine 1-phosphate [endoplasmic reticulum] SLIME rxn
   phytosphingosine 1-phosphate [endoplasmic reticulum] -> 0.284483 C18:0 chain [cytoplasm] + 0.397493 long-chain base phosphate backbone [endoplasmic reticulum]

1328. long-chain base phosphate transport
   long-chain base phosphate backbone [endoplasmic reticulum] -> long-chain base phosphate backbone [cytoplasm]

1329. sphinganine [endoplasmic reticulum] SLIME rxn
   sphinganine [endoplasmic reticulum] -> 0.284483 C18:0 chain [cytoplasm] + 0.302521 long-chain base backbone [endoplasmic reticulum]

1330. sphinganine 1-phosphate [endoplasmic reticulum] SLIME rxn
   sphinganine 1-phosphate [endoplasmic reticulum] -> 0.284483 C18:0 chain [cytoplasm] + 0.380485 long-chain base phosphate backbone [endoplasmic reticulum]

1331. sn-2-acyl-1-lysophosphatidylinositol (16:1) [endoplasmic reticulum membrane] SLIME rxn
   sn-2-acyl-1-lysophosphatidylinositol (16:1) [endoplasmic reticulum membrane] -> 0.254413 C16:1 chain [cytoplasm] + 0.564567 sn-2-acyl-1-lysophosphatidylinositol backbone [endoplasmic reticulum membrane]

1332. sn-2-acyl-1-lysophosphatidylinositol transport
   sn-2-acyl-1-lysophosphatidylinositol backbone [endoplasmic reticulum membrane] -> sn-2-acyl-1-lysophosphatidylinositol backbone [cytoplasm]

1333. sn-2-acyl-1-lysophosphatidylinositol (18:1) [endoplasmic reticulum membrane] SLIME rxn
   sn-2-acyl-1-lysophosphatidylinositol (18:1) [endoplasmic reticulum membrane] -> 0.282467 C18:1 chain [cytoplasm] + 0.592621 sn-2-acyl-1-lysophosphatidylinositol backbone [endoplasmic reticulum membrane]

1334. phosphatidylglycerol (1-16:0, 2-16:1) [mitochondrial membrane] SLIME rxn
   phosphatidylglycerol (1-16:0, 2-16:1) [mitochondrial membrane] -> 0.256429 C16:0 chain [cytoplasm] + 0.254413 C16:1 chain [cytoplasm] + 0.720965 phosphatidylglycerol backbone [mitochondrial membrane]

1335. phosphatidylglycerol transport
   phosphatidylglycerol backbone [mitochondrial membrane] -> phosphatidylglycerol backbone [cytoplasm]

1336. phosphatidylglycerol (1-16:1, 2-16:1) [mitochondrial membrane] SLIME rxn
   phosphatidylglycerol (1-16:1, 2-16:1) [mitochondrial membrane] -> 0.508826 C16:1 chain [cytoplasm] + 0.71895 phosphatidylglycerol backbone [mitochondrial membrane]

1337. phosphatidylglycerol (1-18:0, 2-16:1) [mitochondrial membrane] SLIME rxn
   phosphatidylglycerol (1-18:0, 2-16:1) [mitochondrial membrane] -> 0.284483 C18:0 chain [cytoplasm] + 0.254413 C16:1 chain [cytoplasm] + 0.749019 phosphatidylglycerol backbone [mitochondrial membrane]

1338. phosphatidylglycerol (1-18:1, 2-16:1) [mitochondrial membrane] SLIME rxn
   phosphatidylglycerol (1-18:1, 2-16:1) [mitochondrial membrane] -> 0.254413 C16:1 chain [cytoplasm] + 0.282467 C18:1 chain [cytoplasm] + 0.747003 phosphatidylglycerol backbone [mitochondrial membrane]

1339. phosphatidylglycerol (1-16:0, 2-18:1) [mitochondrial membrane] SLIME rxn
   phosphatidylglycerol (1-16:0, 2-18:1) [mitochondrial membrane] -> 0.256429 C16:0 chain [cytoplasm] + 0.282467 C18:1 chain [cytoplasm] + 0.749019 phosphatidylglycerol backbone [mitochondrial membrane]

1340. phosphatidylglycerol (1-16:1, 2-18:1) [mitochondrial membrane] SLIME rxn
   phosphatidylglycerol (1-16:1, 2-18:1) [mitochondrial membrane] -> 0.254413 C16:1 chain [cytoplasm] + 0.282467 C18:1 chain [cytoplasm] + 0.747003 phosphatidylglycerol backbone [mitochondrial membrane]

1341. cardiolipin (1-16:0, 2-16:1, 3-16:0, 4-16:1) [mitochondrial membrane] SLIME rxn
   cardiolipin (1-16:0, 2-16:1, 3-16:0, 4-16:1) [mitochondrial membrane] -> 0.512858 C16:0 chain [cytoplasm] + 0.508826 C16:1 chain [cytoplasm] + 1.35185 cardiolipin backbone [mitochondrial membrane]

1342. cardiolipin transport
   cardiolipin backbone [mitochondrial membrane] -> cardiolipin backbone [cytoplasm]

1343. cardiolipin (1-16:0, 2-16:1, 3-16:1, 4-16:1) [mitochondrial membrane] SLIME rxn
   cardiolipin (1-16:0, 2-16:1, 3-16:1, 4-16:1) [mitochondrial membrane] -> 0.256429 C16:0 chain [cytoplasm] + 0.763239 C16:1 chain [cytoplasm] + 1.34782 cardiolipin backbone [mitochondrial membrane]

1344. cardiolipin (1-16:0, 2-16:1, 3-18:0, 4-16:1) [mitochondrial membrane] SLIME rxn
   cardiolipin (1-16:0, 2-16:1, 3-18:0, 4-16:1) [mitochondrial membrane] -> 0.284483 C18:0 chain [cytoplasm] + 0.256429 C16:0 chain [cytoplasm] + 0.508826 C16:1 chain [cytoplasm] + 1.37991 cardiolipin backbone [mitochondrial membrane]

1345. cardiolipin (1-16:0, 2-16:1, 3-18:1, 4-16:1) [mitochondrial membrane] SLIME rxn
   cardiolipin (1-16:0, 2-16:1, 3-18:1, 4-16:1) [mitochondrial membrane] -> 0.256429 C16:0 chain [cytoplasm] + 0.508826 C16:1 chain [cytoplasm] + 0.282467 C18:1 chain [cytoplasm] + 1.37587 cardiolipin backbone [mitochondrial membrane]

1346. cardiolipin (1-16:0, 2-16:1, 3-16:0, 4-18:1) [mitochondrial membrane] SLIME rxn
   cardiolipin (1-16:0, 2-16:1, 3-16:0, 4-18:1) [mitochondrial membrane] -> 0.512858 C16:0 chain [cytoplasm] + 0.254413 C16:1 chain [cytoplasm] + 0.282467 C18:1 chain [cytoplasm] + 1.37991 cardiolipin backbone [mitochondrial membrane]

1347. cardiolipin (1-16:0, 2-16:1, 3-16:1, 4-18:1) [mitochondrial membrane] SLIME rxn
   cardiolipin (1-16:0, 2-16:1, 3-16:1, 4-18:1) [mitochondrial membrane] -> 0.256429 C16:0 chain [cytoplasm] + 0.508826 C16:1 chain [cytoplasm] + 0.282467 C18:1 chain [cytoplasm] + 1.37587 cardiolipin backbone [mitochondrial membrane]

1348. cardiolipin (1-16:1, 2-16:1, 3-16:0, 4-16:1) [mitochondrial membrane] SLIME rxn
   cardiolipin (1-16:1, 2-16:1, 3-16:0, 4-16:1) [mitochondrial membrane] -> 0.256429 C16:0 chain [cytoplasm] + 0.763239 C16:1 chain [cytoplasm] + 1.34984 cardiolipin backbone [mitochondrial membrane]

1349. cardiolipin (1-16:1, 2-16:1, 3-16:1, 4-16:1) [mitochondrial membrane] SLIME rxn
   cardiolipin (1-16:1, 2-16:1, 3-16:1, 4-16:1) [mitochondrial membrane] -> 1.01765 C16:1 chain [cytoplasm] + 1.3458 cardiolipin backbone [mitochondrial membrane]

1350. cardiolipin (1-16:1, 2-16:1, 3-18:0, 4-16:1) [mitochondrial membrane] SLIME rxn
   cardiolipin (1-16:1, 2-16:1, 3-18:0, 4-16:1) [mitochondrial membrane] -> 0.284483 C18:0 chain [cytoplasm] + 0.763239 C16:1 chain [cytoplasm] + 1.37789 cardiolipin backbone [mitochondrial membrane]

1351. cardiolipin (1-16:1, 2-16:1, 3-18:1, 4-16:1) [mitochondrial membrane] SLIME rxn
   cardiolipin (1-16:1, 2-16:1, 3-18:1, 4-16:1) [mitochondrial membrane] -> 0.763239 C16:1 chain [cytoplasm] + 0.282467 C18:1 chain [cytoplasm] + 1.37386 cardiolipin backbone [mitochondrial membrane]

1352. cardiolipin (1-16:1, 2-16:1, 3-16:0, 4-18:1) [mitochondrial membrane] SLIME rxn
   cardiolipin (1-16:1, 2-16:1, 3-16:0, 4-18:1) [mitochondrial membrane] -> 0.256429 C16:0 chain [cytoplasm] + 0.508826 C16:1 chain [cytoplasm] + 0.282467 C18:1 chain [cytoplasm] + 1.37789 cardiolipin backbone [mitochondrial membrane]

1353. cardiolipin (1-16:1, 2-16:1, 3-16:1, 4-18:1) [mitochondrial membrane] SLIME rxn
   cardiolipin (1-16:1, 2-16:1, 3-16:1, 4-18:1) [mitochondrial membrane] -> 0.763239 C16:1 chain [cytoplasm] + 0.282467 C18:1 chain [cytoplasm] + 1.37386 cardiolipin backbone [mitochondrial membrane]

1354. cardiolipin (1-18:0, 2-16:1, 3-16:0, 4-16:1) [mitochondrial membrane] SLIME rxn
   cardiolipin (1-18:0, 2-16:1, 3-16:0, 4-16:1) [mitochondrial membrane] -> 0.284483 C18:0 chain [cytoplasm] + 0.256429 C16:0 chain [cytoplasm] + 0.508826 C16:1 chain [cytoplasm] + 1.37991 cardiolipin backbone [mitochondrial membrane]

1355. cardiolipin (1-18:0, 2-16:1, 3-16:1, 4-16:1) [mitochondrial membrane] SLIME rxn
   cardiolipin (1-18:0, 2-16:1, 3-16:1, 4-16:1) [mitochondrial membrane] -> 0.284483 C18:0 chain [cytoplasm] + 0.763239 C16:1 chain [cytoplasm] + 1.37587 cardiolipin backbone [mitochondrial membrane]

1356. cardiolipin (1-18:0, 2-16:1, 3-18:0, 4-16:1) [mitochondrial membrane] SLIME rxn
   cardiolipin (1-18:0, 2-16:1, 3-18:0, 4-16:1) [mitochondrial membrane] -> 0.568965 C18:0 chain [cytoplasm] + 0.508826 C16:1 chain [cytoplasm] + 1.40796 cardiolipin backbone [mitochondrial membrane]

1357. cardiolipin (1-18:0, 2-16:1, 3-18:1, 4-16:1) [mitochondrial membrane] SLIME rxn
   cardiolipin (1-18:0, 2-16:1, 3-18:1, 4-16:1) [mitochondrial membrane] -> 0.284483 C18:0 chain [cytoplasm] + 0.508826 C16:1 chain [cytoplasm] + 0.282467 C18:1 chain [cytoplasm] + 1.40393 cardiolipin backbone [mitochondrial membrane]

1358. cardiolipin (1-18:0, 2-16:1, 3-16:0, 4-18:1) [mitochondrial membrane] SLIME rxn
   cardiolipin (1-18:0, 2-16:1, 3-16:0, 4-18:1) [mitochondrial membrane] -> 0.284483 C18:0 chain [cytoplasm] + 0.256429 C16:0 chain [cytoplasm] + 0.254413 C16:1 chain [cytoplasm] + 0.282467 C18:1 chain [cytoplasm] + 1.40796 cardiolipin backbone [mitochondrial membrane]

1359. cardiolipin (1-18:0, 2-16:1, 3-16:1, 4-18:1) [mitochondrial membrane] SLIME rxn
   cardiolipin (1-18:0, 2-16:1, 3-16:1, 4-18:1) [mitochondrial membrane] -> 0.284483 C18:0 chain [cytoplasm] + 0.508826 C16:1 chain [cytoplasm] + 0.282467 C18:1 chain [cytoplasm] + 1.40393 cardiolipin backbone [mitochondrial membrane]

1360. cardiolipin (1-18:1, 2-16:1, 3-16:0, 4-16:1) [mitochondrial membrane] SLIME rxn
   cardiolipin (1-18:1, 2-16:1, 3-16:0, 4-16:1) [mitochondrial membrane] -> 0.256429 C16:0 chain [cytoplasm] + 0.508826 C16:1 chain [cytoplasm] + 0.282467 C18:1 chain [cytoplasm] + 1.37789 cardiolipin backbone [mitochondrial membrane]

1361. cardiolipin (1-18:1, 2-16:1, 3-16:1, 4-16:1) [mitochondrial membrane] SLIME rxn
   cardiolipin (1-18:1, 2-16:1, 3-16:1, 4-16:1) [mitochondrial membrane] -> 0.763239 C16:1 chain [cytoplasm] + 0.282467 C18:1 chain [cytoplasm] + 1.37386 cardiolipin backbone [mitochondrial membrane]

1362. cardiolipin (1-18:1, 2-16:1, 3-18:0, 4-16:1) [mitochondrial membrane] SLIME rxn
   cardiolipin (1-18:1, 2-16:1, 3-18:0, 4-16:1) [mitochondrial membrane] -> 0.284483 C18:0 chain [cytoplasm] + 0.508826 C16:1 chain [cytoplasm] + 0.282467 C18:1 chain [cytoplasm] + 1.40594 cardiolipin backbone [mitochondrial membrane]

1363. cardiolipin (1-18:1, 2-16:1, 3-18:1, 4-16:1) [mitochondrial membrane] SLIME rxn
   cardiolipin (1-18:1, 2-16:1, 3-18:1, 4-16:1) [mitochondrial membrane] -> 0.508826 C16:1 chain [cytoplasm] + 0.564934 C18:1 chain [cytoplasm] + 1.40191 cardiolipin backbone [mitochondrial membrane]

1364. cardiolipin (1-18:1, 2-16:1, 3-16:0, 4-18:1) [mitochondrial membrane] SLIME rxn
   cardiolipin (1-18:1, 2-16:1, 3-16:0, 4-18:1) [mitochondrial membrane] -> 0.256429 C16:0 chain [cytoplasm] + 0.254413 C16:1 chain [cytoplasm] + 0.564934 C18:1 chain [cytoplasm] + 1.40594 cardiolipin backbone [mitochondrial membrane]

1365. cardiolipin (1-18:1, 2-16:1, 3-16:1, 4-18:1) [mitochondrial membrane] SLIME rxn
   cardiolipin (1-18:1, 2-16:1, 3-16:1, 4-18:1) [mitochondrial membrane] -> 0.508826 C16:1 chain [cytoplasm] + 0.564934 C18:1 chain [cytoplasm] + 1.40191 cardiolipin backbone [mitochondrial membrane]

1366. cardiolipin (1-16:0, 2-18:1, 3-16:0, 4-16:1) [mitochondrial membrane] SLIME rxn
   cardiolipin (1-16:0, 2-18:1, 3-16:0, 4-16:1) [mitochondrial membrane] -> 0.512858 C16:0 chain [cytoplasm] + 0.254413 C16:1 chain [cytoplasm] + 0.282467 C18:1 chain [cytoplasm] + 1.37991 cardiolipin backbone [mitochondrial membrane]

1367. cardiolipin (1-16:0, 2-18:1, 3-16:1, 4-16:1) [mitochondrial membrane] SLIME rxn
   cardiolipin (1-16:0, 2-18:1, 3-16:1, 4-16:1) [mitochondrial membrane] -> 0.256429 C16:0 chain [cytoplasm] + 0.508826 C16:1 chain [cytoplasm] + 0.282467 C18:1 chain [cytoplasm] + 1.37587 cardiolipin backbone [mitochondrial membrane]

1368. cardiolipin (1-16:0, 2-18:1, 3-18:0, 4-16:1) [mitochondrial membrane] SLIME rxn
   cardiolipin (1-16:0, 2-18:1, 3-18:0, 4-16:1) [mitochondrial membrane] -> 0.284483 C18:0 chain [cytoplasm] + 0.256429 C16:0 chain [cytoplasm] + 0.254413 C16:1 chain [cytoplasm] + 0.282467 C18:1 chain [cytoplasm] + 1.40796 cardiolipin backbone [mitochondrial membrane]

1369. cardiolipin (1-16:0, 2-18:1, 3-18:1, 4-16:1) [mitochondrial membrane] SLIME rxn
   cardiolipin (1-16:0, 2-18:1, 3-18:1, 4-16:1) [mitochondrial membrane] -> 0.256429 C16:0 chain [cytoplasm] + 0.254413 C16:1 chain [cytoplasm] + 0.564934 C18:1 chain [cytoplasm] + 1.40393 cardiolipin backbone [mitochondrial membrane]

1370. cardiolipin (1-16:0, 2-18:1, 3-16:0, 4-18:1) [mitochondrial membrane] SLIME rxn
   cardiolipin (1-16:0, 2-18:1, 3-16:0, 4-18:1) [mitochondrial membrane] -> 0.512858 C16:0 chain [cytoplasm] + 0.564934 C18:1 chain [cytoplasm] + 1.40796 cardiolipin backbone [mitochondrial membrane]

1371. cardiolipin (1-16:0, 2-18:1, 3-16:1, 4-18:1) [mitochondrial membrane] SLIME rxn
   cardiolipin (1-16:0, 2-18:1, 3-16:1, 4-18:1) [mitochondrial membrane] -> 0.256429 C16:0 chain [cytoplasm] + 0.254413 C16:1 chain [cytoplasm] + 0.564934 C18:1 chain [cytoplasm] + 1.40393 cardiolipin backbone [mitochondrial membrane]

1372. cardiolipin (1-16:1, 2-18:1, 3-16:0, 4-16:1) [mitochondrial membrane] SLIME rxn
   cardiolipin (1-16:1, 2-18:1, 3-16:0, 4-16:1) [mitochondrial membrane] -> 0.256429 C16:0 chain [cytoplasm] + 0.508826 C16:1 chain [cytoplasm] + 0.282467 C18:1 chain [cytoplasm] + 1.37789 cardiolipin backbone [mitochondrial membrane]

1373. cardiolipin (1-16:1, 2-18:1, 3-16:1, 4-16:1) [mitochondrial membrane] SLIME rxn
   cardiolipin (1-16:1, 2-18:1, 3-16:1, 4-16:1) [mitochondrial membrane] -> 0.763239 C16:1 chain [cytoplasm] + 0.282467 C18:1 chain [cytoplasm] + 1.37386 cardiolipin backbone [mitochondrial membrane]

1374. cardiolipin (1-16:1, 2-18:1, 3-18:0, 4-16:1) [mitochondrial membrane] SLIME rxn
   cardiolipin (1-16:1, 2-18:1, 3-18:0, 4-16:1) [mitochondrial membrane] -> 0.284483 C18:0 chain [cytoplasm] + 0.508826 C16:1 chain [cytoplasm] + 0.282467 C18:1 chain [cytoplasm] + 1.40594 cardiolipin backbone [mitochondrial membrane]

1375. cardiolipin (1-16:1, 2-18:1, 3-18:1, 4-16:1) [mitochondrial membrane] SLIME rxn
   cardiolipin (1-16:1, 2-18:1, 3-18:1, 4-16:1) [mitochondrial membrane] -> 0.508826 C16:1 chain [cytoplasm] + 0.564934 C18:1 chain [cytoplasm] + 1.40191 cardiolipin backbone [mitochondrial membrane]

1376. cardiolipin (1-16:1, 2-18:1, 3-16:0, 4-18:1) [mitochondrial membrane] SLIME rxn
   cardiolipin (1-16:1, 2-18:1, 3-16:0, 4-18:1) [mitochondrial membrane] -> 0.256429 C16:0 chain [cytoplasm] + 0.254413 C16:1 chain [cytoplasm] + 0.564934 C18:1 chain [cytoplasm] + 1.40594 cardiolipin backbone [mitochondrial membrane]

1377. cardiolipin (1-16:1, 2-18:1, 3-16:1, 4-18:1) [mitochondrial membrane] SLIME rxn
   cardiolipin (1-16:1, 2-18:1, 3-16:1, 4-18:1) [mitochondrial membrane] -> 0.508826 C16:1 chain [cytoplasm] + 0.564934 C18:1 chain [cytoplasm] + 1.40191 cardiolipin backbone [mitochondrial membrane]

1378. cardiolipin (1-18:1, 2-18:1, 3-16:0, 4-16:1) [mitochondrial membrane] SLIME rxn
   cardiolipin (1-18:1, 2-18:1, 3-16:0, 4-16:1) [mitochondrial membrane] -> 0.256429 C16:0 chain [cytoplasm] + 0.254413 C16:1 chain [cytoplasm] + 0.564934 C18:1 chain [cytoplasm] + 1.40594 cardiolipin backbone [mitochondrial membrane]

1379. cardiolipin (1-18:1, 2-18:1, 3-16:1, 4-16:1) [mitochondrial membrane] SLIME rxn
   cardiolipin (1-18:1, 2-18:1, 3-16:1, 4-16:1) [mitochondrial membrane] -> 0.508826 C16:1 chain [cytoplasm] + 0.564934 C18:1 chain [cytoplasm] + 1.40191 cardiolipin backbone [mitochondrial membrane]

1380. cardiolipin (1-18:1, 2-18:1, 3-18:0, 4-16:1) [mitochondrial membrane] SLIME rxn
   cardiolipin (1-18:1, 2-18:1, 3-18:0, 4-16:1) [mitochondrial membrane] -> 0.284483 C18:0 chain [cytoplasm] + 0.254413 C16:1 chain [cytoplasm] + 0.564934 C18:1 chain [cytoplasm] + 1.434 cardiolipin backbone [mitochondrial membrane]

1381. cardiolipin (1-18:1, 2-18:1, 3-18:1, 4-16:1) [mitochondrial membrane] SLIME rxn
   cardiolipin (1-18:1, 2-18:1, 3-18:1, 4-16:1) [mitochondrial membrane] -> 0.254413 C16:1 chain [cytoplasm] + 0.8474 C18:1 chain [cytoplasm] + 1.42997 cardiolipin backbone [mitochondrial membrane]

1382. cardiolipin (1-18:1, 2-18:1, 3-16:0, 4-18:1) [mitochondrial membrane] SLIME rxn
   cardiolipin (1-18:1, 2-18:1, 3-16:0, 4-18:1) [mitochondrial membrane] -> 0.256429 C16:0 chain [cytoplasm] + 0.8474 C18:1 chain [cytoplasm] + 1.434 cardiolipin backbone [mitochondrial membrane]

1383. cardiolipin (1-18:1, 2-18:1, 3-16:1, 4-18:1) [mitochondrial membrane] SLIME rxn
   cardiolipin (1-18:1, 2-18:1, 3-16:1, 4-18:1) [mitochondrial membrane] -> 0.254413 C16:1 chain [cytoplasm] + 0.8474 C18:1 chain [cytoplasm] + 1.42997 cardiolipin backbone [mitochondrial membrane]

1384. cardiolipin (1-16:0, 2-16:1, 3-18:1, 4-18:1) [mitochondrial membrane] SLIME rxn
   cardiolipin (1-16:0, 2-16:1, 3-18:1, 4-18:1) [mitochondrial membrane] -> 0.256429 C16:0 chain [cytoplasm] + 0.254413 C16:1 chain [cytoplasm] + 0.564934 C18:1 chain [cytoplasm] + 1.40393 cardiolipin backbone [mitochondrial membrane]

1385. cardiolipin (1-16:1, 2-16:1, 3-18:1, 4-18:1) [mitochondrial membrane] SLIME rxn
   cardiolipin (1-16:1, 2-16:1, 3-18:1, 4-18:1) [mitochondrial membrane] -> 0.508826 C16:1 chain [cytoplasm] + 0.564934 C18:1 chain [cytoplasm] + 1.40191 cardiolipin backbone [mitochondrial membrane]

1386. cardiolipin (1-18:0, 2-16:1, 3-18:1, 4-18:1) [mitochondrial membrane] SLIME rxn
   cardiolipin (1-18:0, 2-16:1, 3-18:1, 4-18:1) [mitochondrial membrane] -> 0.284483 C18:0 chain [cytoplasm] + 0.254413 C16:1 chain [cytoplasm] + 0.564934 C18:1 chain [cytoplasm] + 1.43198 cardiolipin backbone [mitochondrial membrane]

1387. cardiolipin (1-18:1, 2-16:1, 3-18:1, 4-18:1) [mitochondrial membrane] SLIME rxn
   cardiolipin (1-18:1, 2-16:1, 3-18:1, 4-18:1) [mitochondrial membrane] -> 0.254413 C16:1 chain [cytoplasm] + 0.8474 C18:1 chain [cytoplasm] + 1.42997 cardiolipin backbone [mitochondrial membrane]

1388. cardiolipin (1-16:0, 2-18:1, 3-18:1, 4-18:1) [mitochondrial membrane] SLIME rxn
   cardiolipin (1-16:0, 2-18:1, 3-18:1, 4-18:1) [mitochondrial membrane] -> 0.256429 C16:0 chain [cytoplasm] + 0.8474 C18:1 chain [cytoplasm] + 1.43198 cardiolipin backbone [mitochondrial membrane]

1389. cardiolipin (1-16:1, 2-18:1, 3-18:1, 4-18:1) [mitochondrial membrane] SLIME rxn
   cardiolipin (1-16:1, 2-18:1, 3-18:1, 4-18:1) [mitochondrial membrane] -> 0.254413 C16:1 chain [cytoplasm] + 0.8474 C18:1 chain [cytoplasm] + 1.42997 cardiolipin backbone [mitochondrial membrane]

1390. P-type cation-transporting ATPase (EC 3.6.3.3) (Cadmium resistance protein 2) (Cadmium-translocating P-type ATPase) (Cd(2+)-exporting ATPase)
   H2O [cytoplasm] + ATP [cytoplasm] + cadmium(2+) [cytoplasm] -> H+ [cytoplasm] + phosphate [cytoplasm] + ADP [cytoplasm] + cadmium(2+) [extracellular]
   Genes: PCA1

1391. Sodium transport ATPase 5 (EC 3.6.3.7)
   H2O [cytoplasm] + ATP [cytoplasm] + sodium [cytoplasm] -> H+ [cytoplasm] + phosphate [cytoplasm] + ADP [cytoplasm] + sodium [extracellular]
   Genes: ENA5

1392. Sodium transport ATPase 5 (EC 3.6.3.7)
   H2O [cytoplasm] + ATP [cytoplasm] + sodium [cytoplasm] -> H+ [cytoplasm] + phosphate [cytoplasm] + ADP [cytoplasm] + sodium [extracellular]
   Genes: ENA2

1393. Sodium transport ATPase 5 (EC 3.6.3.7)
   H2O [cytoplasm] + ATP [cytoplasm] + sodium [cytoplasm] -> H+ [cytoplasm] + phosphate [cytoplasm] + ADP [cytoplasm] + sodium [extracellular]
   Genes: ENA1

1394. Probable phospholipid-transporting ATPase DNF3 (EC 3.6.3.1) (Aminophospholipid translocase) (APT) (Phospholipid translocase) (PLT)
   H2O [endoplasmic reticulum membrane] + ATP [endoplasmic reticulum membrane] + phospholipid [endoplasmic reticulum membrane] -> H+ [endoplasmic reticulum membrane] + phosphate [endoplasmic reticulum membrane] + phospholipid [Golgi membrane] + ADP [endoplasmic reticulum membrane]
   Genes: DNF3

1395. glycerol 2-phosphate(2-) transport
   glycerol 2-phosphate(2-) [extracellular] <-> glycerol 2-phosphate(2-) [cytoplasm]

1396. L-Threonine phosphate transport in via proton symport
   H+ [extracellular] + O-phospho-L-threonine [extracellular] <-> H+ [cytoplasm] + O-phospho-L-threonine [cytoplasm]

1397. Guanosine transport via proton symport
   H+ [extracellular] + guanosine 2'-monophosphate [extracellular] <-> H+ [cytoplasm] + guanosine 2'-monophosphate [cytoplasm]

1398. Guanosine transport via proton symport(for 3'-GMP)
   H+ [extracellular] + 3'-GMP [extracellular] <-> H+ [cytoplasm] + 3'-GMP [cytoplasm]

1399. 2-Phosphoglycolate transport in/out via proton symport
   H+ [extracellular] + 2-phosphoglycolate [extracellular] <-> H+ [cytoplasm] + 2-phosphoglycolate [cytoplasm]

1400. cysteamine S-phosphate transport via proton symport
   cysteamine S-phosphate [extracellular] <-> cysteamine S-phosphate [cytoplasm]

1401. 2-aminobutyrate transport
   H+ [extracellular] + 2-aminobutanoate [extracellular] <-> H+ [cytoplasm] + 2-aminobutanoate [cytoplasm]

1402. Uridine 2'-phosphate transport in via proton symport
   H+ [extracellular] + uridine 2'-phosphate [extracellular] <-> H+ [cytoplasm] + uridine 2'-phosphate [cytoplasm]

1403. 3'-UMP transport in via proton symport
   H+ [extracellular] + 3'-UMP [extracellular] <-> H+ [cytoplasm] + 3'-UMP [cytoplasm]

1404. N-phosphocreatine transport
   H+ [extracellular] + N-phosphocreatine [extracellular] <-> H+ [cytoplasm] + N-phosphocreatine [cytoplasm]

1405. creatinine transport
   H+ [extracellular] + creatinine [extracellular] <-> H+ [cytoplasm] + creatinine [cytoplasm]

1406. L-arginine phosphate transport in/out via proton symport
   H+ [extracellular] + N(omega)-phospho-L-arginine [extracellular] <-> H+ [cytoplasm] + N(omega)-phospho-L-arginine [cytoplasm]

1407. Tripolyphosphate transport in via proton symport
   H+ [extracellular] + triphosphate [extracellular] <-> H+ [cytoplasm] + triphosphate [cytoplasm]

1408. Cytidine- 2'- Monophosphate transport in via proton symport
   H+ [extracellular] + cytidine 2'-phosphate [extracellular] <-> H+ [cytoplasm] + cytidine 2'-phosphate [cytoplasm]

1409. 2',3'-Cyclic UMP transport in via proton symport
   H+ [extracellular] + 2',3'-cyclic UMP [extracellular] <-> H+ [cytoplasm] + 2',3'-cyclic UMP [cytoplasm]

1410. 3-Sulfino-L-alanine transport via proton antiport
   H+ [extracellular] + 3-sulfino-L-alanine [extracellular] <-> H+ [cytoplasm] + 3-sulfino-L-alanine [cytoplasm]